Polyketide sugar unit biosynthesis - Novosphingobium sp. BL-52-GroH
KEGG pathway novb00523
Organism: Novosphingobium sp. BL-52-GroH (Prokaryotes > Bacteria > Alphaproteobacteria > Novosphingobium)
Projected from a reference pathway through KEGG orthologs, so not all of it need apply to this organism.
Only part of this genome's gene assignments is listed here.
Class: Metabolism > Metabolism of terpenoids and polyketides

dTDP-L-Rha biosynthesis, Glc-1P => dTDP-L-Rha (module M00793, complete in this genome)
1) D-Glucose 1-phosphate => dTDP-glucose. Reaction R02328.
2) dTDP-glucose => dTDP-4-oxo-6-deoxy-D-glucose. dTDP-glucose <=> dTDP-4-oxo-6-deoxy-D-glucose + H2O (R06513, EC 4.2.1.46). Catalysed by dTDP-glucose 4,6-dehydratase: rfbB (ACFFDA_19485).
3) dTDP-4-oxo-6-deoxy-D-glucose <=> dTDP-4-dehydro-beta-L-rhamnose (R06514, EC 5.1.3.13). Catalysed by dTDP-4-dehydrorhamnose 3,5-epimerase: rfbC (ACFFDA_19495).
4) dTDP-4-dehydro-beta-L-rhamnose => dTDP-L-rhamnose. dTDP-L-rhamnose + NADP+ <=> dTDP-4-dehydro-beta-L-rhamnose + NADPH + H+ (R02777, EC 1.1.1.133). Catalysed by dTDP-4-dehydrorhamnose reductase: rfbD (ACFFDA_19490).

Modules complete in this genome
dTDP-L-Rha biosynthesis, Glc-1P => dTDP-L-Rha (M00793)
